Pathway: Biosynthesis of secondary metabolites - Campylobacter avium (part 2 of 2)
KEGG pathway cavi01110
Organism: Campylobacter avium (Prokaryotes > Bacteria > Campylobacterota > Campylobacter)
Projected from a reference pathway through KEGG orthologs, so not all of it need apply to this organism.

## Further reactions
- Chorismate <=> Prephenate (R01715, EC 5.4.99.5). Catalysed by chorismate mutase / prephenate dehydratase: pheA (CAV_0176).
- Prephenate <=> Phenylpyruvate. Prephenate <=> Phenylpyruvate + H2O + CO2 (R01373, EC 4.2.1.51). Catalysed by chorismate mutase / prephenate dehydratase: pheA.
- Phenylpyruvate <=> L-Phenylalanine. L-Phenylalanine + 2-Oxoglutarate <=> Phenylpyruvate + L-Glutamate (R00694, EC 2.6.1.1, 2.6.1.9). Catalysed by aspartate aminotransferase: aspB (CAV_1054); histidinol-phosphate aminotransferase: hisC, CAV_0303.
- L-Arogenate <=> L-Phenylalanine. L-Arogenate <=> L-Phenylalanine + H2O + CO2 (R00691, EC 4.2.1.51). Catalysed by chorismate mutase / prephenate dehydratase: pheA.
- trans,trans-Farnesyl diphosphate <=> di-trans,poly-cis-Undecaprenyl diphosphate. trans,trans-Farnesyl diphosphate + 8 Isopentenyl diphosphate <=> di-trans,poly-cis-Undecaprenyl diphosphate + 8 Diphosphate (R06447, EC 2.5.1.31). Catalysed by undecaprenyl diphosphate synthase: ispU (CAV_0937).
- trans,trans-Farnesyl diphosphate <=> all-trans-Octaprenyl diphosphate. trans,trans-Farnesyl diphosphate + 5 Isopentenyl diphosphate <=> all-trans-Octaprenyl diphosphate + 5 Diphosphate (R09248, EC 2.5.1.90). Catalysed by octaprenyl-diphosphate synthase: ispB (CAV_1156).
- Acyl-carrier protein + Malonyl-CoA <=> Malonyl-[acyl-carrier protein]. Malonyl-CoA + Acyl-carrier protein <=> CoA + Malonyl-[acyl-carrier protein] (R01626, EC 2.3.1.39). Catalysed by [acyl-carrier-protein] S-malonyltransferase: fabD (CAV_1340).
- Acetyl-CoA <=> Malonyl-CoA. ATP + Acetyl-CoA + HCO3- <=> ADP + Orthophosphate + Malonyl-CoA (R00742, EC 6.4.1.2). Catalysed by acetyl-CoA carboxylase, biotin carboxylase subunit: accC (CAV_1202); acetyl-CoA carboxylase carboxyl transferase subunit alpha: accA (CAV_1284); acetyl-CoA carboxylase carboxyl transferase subunit beta: accD (CAV_0138); acetyl-CoA carboxylase biotin carboxyl carrier protein: accB (CAV_1203).
- Malonyl-CoA <=> Dodecanoyl-[acyl-carrier protein]. Malonyl-CoA + Acetyl-CoA <=> Dodecanoyl-[acyl-carrier protein] (R11671). Catalysed by 3-oxoacyl-[acyl-carrier protein] reductase: fabG (CAV_0386), CAV_0869; [acyl-carrier-protein] S-malonyltransferase: fabD.
- L-Aspartate <=> Oxaloacetate. L-Aspartate + 2-Oxoglutarate <=> Oxaloacetate + L-Glutamate (R00355, EC 2.6.1.1). Catalysed by aspartate aminotransferase: aspB.
- Oxaloacetate <=> Phosphoenolpyruvate. ATP + Oxaloacetate <=> ADP + Phosphoenolpyruvate + CO2 (R00341, EC 4.1.1.49). Catalysed by phosphoenolpyruvate carboxykinase (ATP): pckA (CAV_0792).
- Pyruvate <=> Phosphoenolpyruvate. ATP + Pyruvate <=> ADP + Phosphoenolpyruvate (R00200, EC 2.7.1.40). Catalysed by pyruvate kinase: pykF (CAV_0417).
- Pyruvate <=> Acetyl-CoA. 2 Reduced ferredoxin + Acetyl-CoA + CO2 + 2 H+ <=> 2 Oxidized ferredoxin + Pyruvate + CoA (R01196, EC 1.2.7.1, 1.2.7.11). Catalysed by 2-oxoglutarate/2-oxoacid ferredoxin oxidoreductase subunit alpha: oorA (CAV_1133); 2-oxoglutarate/2-oxoacid ferredoxin oxidoreductase subunit beta: oorB (CAV_1132); pyruvate-ferredoxin/flavodoxin oxidoreductase: por (CAV_1619).
- 4-Coumarate <=> 4-Hydroxystyrene. 4-Coumarate <=> 4-Hydroxystyrene + CO2 (R02952, EC 4.1.1.102). Catalysed by flavin prenyltransferase: ubiX.
- L-Tyrosine <=> 3-(4-Hydroxyphenyl)pyruvate. L-Tyrosine + 2-Oxoglutarate <=> 3-(4-Hydroxyphenyl)pyruvate + L-Glutamate (R00734, EC 2.6.1.1, 2.6.1.9). Catalysed by aspartate aminotransferase: aspB; histidinol-phosphate aminotransferase: hisC, CAV_0303.
- Dimethylallyl diphosphate <=> tRNA containing 6-isopentenyladenosine. Dimethylallyl diphosphate + tRNA adenine <=> Diphosphate + tRNA containing 6-isopentenyladenosine (R01122, EC 2.5.1.75). Catalysed by tRNA dimethylallyltransferase: miaA (CAV_0197).
- Dimethylallyl diphosphate <=> 1-Hydroxy-2-methyl-2-butenyl 4-diphosphate. Dimethylallyl diphosphate + 2 Oxidized ferredoxin + H2O <=> 1-Hydroxy-2-methyl-2-butenyl 4-diphosphate + 2 Reduced ferredoxin + 2 H+ (R08210, EC 1.17.7.4). Catalysed by 4-hydroxy-3-methylbut-2-en-1-yl diphosphate reductase: ispH.
- Chorismate <=> 3-[(1-Carboxyvinyl)oxy]benzoate. Chorismate <=> 3-[(1-Carboxyvinyl)oxy]benzoate + H2O (R10666, EC 4.2.1.151). Catalysed by chorismate dehydratase: mqnA2 (CAV_1198).
- 3-[(1-Carboxyvinyl)oxy]benzoate <=> 6-Amino-6-deoxyfutalosine. S-Adenosyl-L-methionine + 3-[(1-Carboxyvinyl)oxy]benzoate + H2O <=> 6-Amino-6-deoxyfutalosine + L-Methionine + HCO3- (R10667, EC 2.5.1.120). Catalysed by aminodeoxyfutalosine synthase: CAV_1189.
- 6-Amino-6-deoxyfutalosine <=> Dehypoxanthine futalosine. 6-Amino-6-deoxyfutalosine + H2O <=> Dehypoxanthine futalosine + Adenine (R10668, EC 3.2.2.30). Catalysed by adenosylhomocysteine/aminodeoxyfutalosine nucleosidase: pfs (CAV_1339).
- Dehypoxanthine futalosine <=> Cyclic dehypoxanthine futalosine. Dehypoxanthine futalosine + S-Adenosyl-L-methionine <=> Cyclic dehypoxanthine futalosine + 5'-Deoxyadenosine + L-Methionine (R08588, EC 1.21.98.1). Catalysed by cyclic dehypoxanthinyl futalosine synthase: mqnC (CAV_0954).
- Cyclic dehypoxanthine futalosine <=> 1,4-Dihydroxy-6-naphthoate. Cyclic dehypoxanthine futalosine <=> 1,4-Dihydroxy-6-naphthoate + Glycerone (R08589, EC 4.1.99.29). Catalysed by 5,8-dihydroxy-2-naphthoate synthase: mqnD (CAV_1633).
- 6-Amino-6-deoxyfutalosine <=> Futalosine. 6-Amino-6-deoxyfutalosine + H2O <=> Futalosine + Ammonia (R10695, EC 3.5.4.40). Catalysed by aminodeoxyfutalosine deaminase: CAV_0250.
- 2-Oxoglutarate <=> Succinyl-CoA. 2 Reduced ferredoxin + Succinyl-CoA + CO2 + 2 H+ <=> 2 Oxidized ferredoxin + 2-Oxoglutarate + CoA (R01197, EC 1.2.7.11, 1.2.7.3). Catalysed by 2-oxoglutarate/2-oxoacid ferredoxin oxidoreductase subunit alpha: oorA; 2-oxoglutarate/2-oxoacid ferredoxin oxidoreductase subunit beta: oorB; 2-oxoglutarate ferredoxin oxidoreductase subunit delta: oorD (CAV_1134); 2-oxoglutarate ferredoxin oxidoreductase subunit gamma: oorC (CAV_1131).
- L-Glutamate <=> 2-Oxoglutarate. 2 L-Glutamate + NADP+ <=> L-Glutamine + 2-Oxoglutarate + NADPH + H+ (R00114, EC 1.4.1.13). Catalysed by glutamate synthase (NADPH) large chain: gltB (CAV_1704); glutamate synthase (NADPH) small chain: gltD (CAV_1721).
- L-Glutamate <=> N-Acetyl-L-glutamate. Acetyl-CoA + L-Glutamate <=> CoA + N-Acetyl-L-glutamate (R00259, EC 2.3.1.1). Catalysed by N-acetylglutamate synthase: argO (CAV_0063).
- N-Acetyl-L-glutamate <=> N-Acetyl-L-glutamate 5-phosphate. ATP + N-Acetyl-L-glutamate <=> ADP + N-Acetyl-L-glutamate 5-phosphate (R02649, EC 2.7.2.8). Catalysed by acetylglutamate kinase: argB (CAV_1647).
- Uroporphyrinogen I <=> Coproporphyrinogen I. Uroporphyrinogen I <=> Coproporphyrinogen I + 4 CO2 (R04972, EC 4.1.1.37). Catalysed by uroporphyrinogen decarboxylase: hemE.
- Heme <=> Biliverdin-IX-delta. Heme + 3 Reduced acceptor + 3 Oxygen <=> Biliverdin-IX-delta + CO + Fe2+ + 3 Acceptor + 3 H2O (R11816, EC 1.14.99.58). Catalysed by heme oxygenase (biliverdin-IX-beta and delta-forming): chuZ (CAV_0047).
- 3-Phospho-D-glycerate <=> 3-Phospho-D-glyceroyl phosphate. ATP + 3-Phospho-D-glycerate <=> ADP + 3-Phospho-D-glyceroyl phosphate (R01512, EC 2.7.2.3). Catalysed by phosphoglycerate kinase: pgk (CAV_0678).
- 3-Phospho-D-glycerate <=> 3-Phosphonooxypyruvate. 3-Phospho-D-glycerate + NAD+ <=> 3-Phosphonooxypyruvate + NADH + H+ (R01513, EC 1.1.1.95). Catalysed by D-3-phosphoglycerate dehydrogenase / 2-oxoglutarate reductase: serA (CAV_0801).
- L-Serine <=> Pyruvate. L-Serine <=> Pyruvate + Ammonia (R00220, EC 4.3.1.17, 4.3.1.19). Catalysed by L-serine dehydratase: sdaA (CAV_0045); threonine dehydratase: ilvA (CAV_0478).
- L-Serine <=> O-Phospho-L-serine. O-Phospho-L-serine + H2O <=> L-Serine + Orthophosphate (R00582, EC 3.1.3.3). Catalysed by phosphoserine phosphatase: serB (CAV_0117).
- O-Phospho-L-serine <=> 3-Phosphonooxypyruvate. O-Phospho-L-serine + 2-Oxoglutarate <=> 3-Phosphonooxypyruvate + L-Glutamate (R04173, EC 2.6.1.52). Catalysed by phosphoserine aminotransferase: serC (CAV_0185).
- L-Cystathionine <=> L-Homocysteine. L-Cystathionine + H2O <=> L-Homocysteine + Ammonia + Pyruvate (R01286, EC 4.4.1.13). Catalysed by cysteine-S-conjugate beta-lyase: metC (CAV_1057); cysteine-S-conjugate beta-lyase: CAV_1286.
- 2-(2'-Methylthio)ethylmalic acid <=> 3-(2'-Methylthio)ethylmalic acid (R08620, EC 4.2.1.170). Catalysed by 3-isopropylmalate/(R)-2-methylmalate dehydratase large subunit: leuC.
- 2-Oxo-5-methylthiopentanoic acid <=> Homomethionine. 2-Oxo-5-methylthiopentanoic acid + L-Amino acid <=> Homomethionine + 2-Oxo acid (R08622, EC 2.6.1.-). Catalysed by branched-chain amino acid aminotransferase: ilvE.
- L-Homocysteine <=> L-Methionine. 5-Methyltetrahydropteroyltri-L-glutamate + L-Homocysteine <=> Tetrahydropteroyltri-L-glutamate + L-Methionine (R04405, EC 2.1.1.14). Catalysed by 5-methyltetrahydropteroyltriglutamate--homocysteine methyltransferase: metE (CAV_1083).
- 2-Phospho-D-glycerate <=> Phosphoenolpyruvate. 2-Phospho-D-glycerate <=> Phosphoenolpyruvate + H2O (R00658, EC 4.2.1.11). Catalysed by enolase 1/2/3: eno (CAV_1631).
- 2-Phospho-D-glycerate <=> 3-Phospho-D-glycerate (R01518, EC 5.4.2.12). Catalysed by 2,3-bisphosphoglycerate-independent phosphoglycerate mutase: pgm (CAV_0387).
- Ammonia <=> L-Glutamine. L-Glutamine + H2O <=> L-Glutamate + Ammonia (R00256, EC 3.5.1.2, 6.3.5.5). Catalysed by carbamoyl-phosphate synthase large subunit: carB; carbamoyl-phosphate synthase small subunit: carA; phosphoribosylformylglycinamidine synthase subunit PurQ / glutaminase: purQ (CAV_1021).
- L-Proline <=> (S)-1-Pyrroline-5-carboxylate. L-Proline + NAD+ <=> (S)-1-Pyrroline-5-carboxylate + NADH + H+ (R01248, EC 1.5.1.2). Catalysed by pyrroline-5-carboxylate reductase: proC (CAV_0622).
- L-Proline <=> (S)-1-Pyrroline-5-carboxylate. L-Proline + NADP+ <=> (S)-1-Pyrroline-5-carboxylate + NADPH + H+ (R01251, EC 1.5.1.2). Catalysed by pyrroline-5-carboxylate reductase: proC.
- L-Proline <=> (S)-1-Pyrroline-5-carboxylate. L-Proline + Quinone <=> (S)-1-Pyrroline-5-carboxylate + Hydroquinone (R01253, EC 1.5.5.2). Catalysed by RHH-type transcriptional regulator, proline utilization regulon repressor / proline dehydrogenase / delta 1-pyrroline-5-carboxylate dehydrogenase: putA (CAV_0096).
- CDP-diacylglycerol <=> Phosphatidylserine. CDP-diacylglycerol + L-Serine <=> CMP + Phosphatidylserine (R01800, EC 2.7.8.8). Catalysed by CDP-diacylglycerol---serine O-phosphatidyltransferase: pssA (CAV_1298).
- Phosphatidylserine <=> Phosphatidylethanolamine. Phosphatidylserine <=> Phosphatidylethanolamine + CO2 (R02055, EC 4.1.1.65). Catalysed by phosphatidylserine decarboxylase: psd (CAV_0497).
- Phosphatidate <=> CDP-diacylglycerol. CTP + Phosphatidate <=> Diphosphate + CDP-diacylglycerol (R01799, EC 2.7.7.41). Catalysed by phosphatidate cytidylyltransferase: cdsA (CAV_1175).
- Phosphatidate <=> 1-Acyl-sn-glycerol 3-phosphate. Phosphatidate + CoA <=> 1-Acyl-sn-glycerol 3-phosphate + Acyl-CoA (R02241, EC 2.3.1.51). Catalysed by 1-acyl-sn-glycerol-3-phosphate acyltransferase: plsC (CAV_1023).
- 1,2-Diacyl-sn-glycerol <=> Phosphatidate. ATP + 1,2-Diacyl-sn-glycerol <=> ADP + Phosphatidate (R02240, EC 2.7.1.107). Catalysed by diacylglycerol kinase (ATP): dgkA (CAV_1470).
- Phosphatidylcholine <=> (9Z,12Z,15Z)-Octadecatrienoic acid. Phosphatidylcholine + H2O <=> 1-Acyl-sn-glycero-3-phosphocholine + (9Z,12Z,15Z)-Octadecatrienoic acid (R07859, EC 3.1.1.4). Catalysed by phospholipase A1/A2: pldA (CAV_1171).
- Phosphatidylcholine <=> (9Z,12Z,15Z)-Octadecatrienoic acid. Phosphatidylcholine + H2O <=> 2-Acyl-sn-glycero-3-phosphocholine + (9Z,12Z,15Z)-Octadecatrienoic acid (R07860, EC 3.1.1.32). Catalysed by phospholipase A1/A2: pldA.
- Phosphatidylethanolamine <=> Phosphatidyl-N-methylethanolamine. S-Adenosyl-L-methionine + Phosphatidylethanolamine <=> S-Adenosyl-L-homocysteine + Phosphatidyl-N-methylethanolamine (R02056, EC 2.1.1.17). Catalysed by phosphatidylethanolamine/phosphatidyl-N-methylethanolamine N-methyltransferase: CAV_0751.
- Phosphatidyl-N-methylethanolamine <=> Phosphatidyl-N-dimethylethanolamine. S-Adenosyl-L-methionine + Phosphatidyl-N-methylethanolamine <=> S-Adenosyl-L-homocysteine + Phosphatidyl-N-dimethylethanolamine (R03424, EC 2.1.1.71). Catalysed by phosphatidylethanolamine/phosphatidyl-N-methylethanolamine N-methyltransferase: CAV_0751.
- Phosphatidyl-N-dimethylethanolamine <=> Phosphatidylcholine. S-Adenosyl-L-methionine + Phosphatidyl-N-dimethylethanolamine <=> S-Adenosyl-L-homocysteine + Phosphatidylcholine (R01320, EC 2.1.1.71). Catalysed by phosphatidylethanolamine/phosphatidyl-N-methylethanolamine N-methyltransferase: CAV_0751.
- ADP <=> ATP. ATP + NDP <=> ADP + Nucleoside triphosphate (R00331, EC 2.7.4.6). Catalysed by nucleoside-diphosphate kinase: ndk (CAV_0702).
- N-Acetyl-L-glutamate 5-semialdehyde <=> N-Acetyl-L-glutamate 5-phosphate. N-Acetyl-L-glutamate 5-semialdehyde + Orthophosphate + NADP+ <=> N-Acetyl-L-glutamate 5-phosphate + NADPH + H+ (R03443, EC 1.2.1.38). Catalysed by N-acetyl-gamma-glutamyl-phosphate reductase: argC (CAV_0064).
- sn-Glycerol 3-phosphate <=> Glycerone phosphate. sn-Glycerol 3-phosphate + NAD+ <=> Glycerone phosphate + NADH + H+ (R00842, EC 1.1.1.94). Catalysed by glycerol-3-phosphate dehydrogenase (NAD(P)+): gpsA (CAV_1141).
- sn-Glycerol 3-phosphate <=> Glycerone phosphate. sn-Glycerol 3-phosphate + NADP+ <=> Glycerone phosphate + NADPH + H+ (R00844, EC 1.1.1.94). Catalysed by glycerol-3-phosphate dehydrogenase (NAD(P)+): gpsA.
- sn-Glycerol 3-phosphate <=> 1-Acyl-sn-glycerol 3-phosphate. Acyl phosphate + sn-Glycerol 3-phosphate <=> 1-Acyl-sn-glycerol 3-phosphate + Orthophosphate (R12241, EC 2.3.1.275). Catalysed by acyl phosphate:glycerol-3-phosphate acyltransferase: plsY (CAV_1257).
- D-Ribulose 5-phosphate <=> D-Xylulose 5-phosphate (R01529, EC 5.1.3.1). Catalysed by ribulose-phosphate 3-epimerase: CAV_0308, rpe (CAV_0434).
- 2-Polyprenyl-6-methoxy-1,4-benzoquinone <=> 2-Polyprenyl-3-methyl-6-methoxy-1,4-benzoquinone. 2-Polyprenyl-6-methoxy-1,4-benzoquinone + S-Adenosyl-L-methionine <=> 2-Polyprenyl-3-methyl-6-methoxy-1,4-benzoquinone + S-Adenosyl-L-homocysteine (R08774). Catalysed by demethylmenaquinone methyltransferase / 2-methoxy-6-polyprenyl-1,4-benzoquinol methylase: ubiE.
- D-Fructose 1,6-bisphosphate <=> Glycerone phosphate + D-Glyceraldehyde 3-phosphate (R01068, EC 4.1.2.13). Catalysed by fructose-bisphosphate aldolase, class II: fbaA (CAV_0765).
- D-Glyceraldehyde 3-phosphate <=> Glycerone phosphate (R01015, EC 5.3.1.1). Catalysed by triosephosphate isomerase (TIM): tpiA (CAV_0677).
- D-Glyceraldehyde 3-phosphate <=> 3-Phospho-D-glyceroyl phosphate. D-Glyceraldehyde 3-phosphate + Orthophosphate + NAD+ <=> 3-Phospho-D-glyceroyl phosphate + NADH + H+ (R01061, EC 1.2.1.12). Catalysed by glyceraldehyde 3-phosphate dehydrogenase (phosphorylating): gapA (CAV_0679).
- D-Glyceraldehyde 3-phosphate + D-Fructose 6-phosphate <=> D-Erythrose 4-phosphate + D-Xylulose 5-phosphate. D-Fructose 6-phosphate + D-Glyceraldehyde 3-phosphate <=> D-Erythrose 4-phosphate + D-Xylulose 5-phosphate (R01067, EC 2.2.1.1). Catalysed by transketolase: tkt (CAV_0224).
- D-Glyceraldehyde 3-phosphate + Sedoheptulose 7-phosphate <=> D-Xylulose 5-phosphate + D-Ribose 5-phosphate. Sedoheptulose 7-phosphate + D-Glyceraldehyde 3-phosphate <=> D-Ribose 5-phosphate + D-Xylulose 5-phosphate (R01641, EC 2.2.1.1). Catalysed by transketolase: tkt.
- D-Ribose 5-phosphate <=> 5-Phospho-alpha-D-ribose 1-diphosphate. ATP + D-Ribose 5-phosphate <=> AMP + 5-Phospho-alpha-D-ribose 1-diphosphate (R01049, EC 2.7.6.1). Catalysed by ribose-phosphate pyrophosphokinase: prs (CAV_1275).
- D-Ribose 5-phosphate <=> D-Ribulose 5-phosphate (R01056, EC 5.3.1.6). Catalysed by ribose 5-phosphate isomerase B: rpiB (CAV_1262).
- D-Glyceraldehyde 3-phosphate + Sedoheptulose 7-phosphate <=> D-Erythrose 4-phosphate + D-Fructose 6-phosphate. Sedoheptulose 7-phosphate + D-Glyceraldehyde 3-phosphate <=> D-Erythrose 4-phosphate + D-Fructose 6-phosphate (R08575, EC 2.2.1.2). Catalysed by transaldolase: tal (CAV_0118).
- D-Fructose 6-phosphate <=> D-Fructose 1,6-bisphosphate. D-Fructose 1,6-bisphosphate + H2O <=> D-Fructose 6-phosphate + Orthophosphate (R00762, EC 3.1.3.11). Catalysed by fructose-1,6-bisphosphatase I: fbp (CAV_0491).
- Indole <=> L-Tryptophan. L-Serine + Indole <=> L-Tryptophan + H2O (R00674, EC 4.2.1.20). Catalysed by tryptophan synthase alpha chain: trpA; tryptophan synthase beta chain: trpB.
- L-Arginine <=> Urea + L-Ornithine. L-Arginine + H2O <=> L-Ornithine + Urea (R00551, EC 3.5.3.1). Catalysed by arginase: CAV_1715.
- L-Arginine <=> Agmatine. L-Arginine <=> Agmatine + CO2 (R00566, EC 4.1.1.19). Catalysed by arginine decarboxylase: speA (CAV_1052).
- Agmatine <=> N1-[(S)-3-amino-3-carboxypropyl]agmatine. N1-[(S)-3-amino-3-carboxypropyl]agmatine + NADP+ + H2O <=> Agmatine + L-Aspartate 4-semialdehyde + NADPH + H+ (R13291, EC 1.5.1.55). Catalysed by carboxyaminopropylagmatine dehydrogenase: CAV_1442.
- N1-[(S)-3-amino-3-carboxypropyl]agmatine <=> N1-(3-Aminopropyl)agmatine. N1-[(S)-3-amino-3-carboxypropyl]agmatine <=> N1-(3-Aminopropyl)agmatine + CO2 (R13284, EC 4.1.1.127). Catalysed by carboxyaminopropylagmatine decarboxylase: nspC (CAV_0103).
- Prephenate <=> 3-(4-Hydroxyphenyl)pyruvate. Prephenate + NAD+ <=> 3-(4-Hydroxyphenyl)pyruvate + CO2 + NADH + H+ (R01728, EC 1.3.1.12). Catalysed by prephenate dehydrogenase: tyrA (CAV_0136).
- Isocitrate <=> Oxalosuccinate. Isocitrate + NADP+ <=> Oxalosuccinate + NADPH + H+ (R01899, EC 1.1.1.42). Catalysed by isocitrate dehydrogenase: icd (CAV_1136).
- Oxalosuccinate <=> 2-Oxoglutarate. Oxalosuccinate <=> 2-Oxoglutarate + CO2 (R00268, EC 1.1.1.42). Catalysed by isocitrate dehydrogenase: icd.
- (S)-Malate <=> Oxaloacetate. (S)-Malate + Quinone <=> Oxaloacetate + Hydroquinone (R00361, EC 1.1.5.4). Catalysed by malate dehydrogenase (quinone): mqo (CAV_0418).
- (S)-Malate <=> Fumarate. (S)-Malate <=> Fumarate + H2O (R01082, EC 4.2.1.2). Catalysed by fumarate hydratase, class II: fumC (CAV_0269).
- D-Glucose 1-phosphate <=> alpha-D-Glucose 6-phosphate (R00959, EC 5.4.2.2). Catalysed by phosphomannomutase / phosphoglucomutase: CAV_0354.
- alpha-D-Glucose 6-phosphate <=> beta-D-Glucose 6-phosphate (R02739, EC 5.3.1.9). Catalysed by glucose-6-phosphate isomerase: pgi (CAV_1523).
- alpha-D-Glucose 6-phosphate <=> beta-D-Fructose 6-phosphate (R02740, EC 5.3.1.9). Catalysed by glucose-6-phosphate isomerase: pgi.
- alpha-D-Glucose 6-phosphate <=> D-Fructose 6-phosphate (R13199, EC 5.3.1.9). Catalysed by glucose-6-phosphate isomerase: pgi.
- D-Glucose 1-phosphate <=> D-Glucose 6-phosphate (R08639, EC 5.4.2.2). Catalysed by phosphomannomutase / phosphoglucomutase: CAV_0354.
- D-Glucose 6-phosphate <=> D-Fructose 6-phosphate (R00771, EC 5.3.1.9). Catalysed by glucose-6-phosphate isomerase: pgi.
- L-Homoserine <=> O-Succinyl-L-homoserine. Succinyl-CoA + L-Homoserine <=> CoA + O-Succinyl-L-homoserine (R01777, EC 2.3.1.46). Catalysed by homoserine O-succinyltransferase/O-acetyltransferase: metA (CAV_1716).
- Succinate <=> Fumarate. Quinone + Succinate <=> Hydroquinone + Fumarate (R02164, EC 1.3.5.1). Catalysed by succinate dehydrogenase flavoprotein subunit: frdA (CAV_0913); succinate dehydrogenase iron-sulfur subunit: frdB (CAV_0912); succinate dehydrogenase subunit C: frdC (CAV_0914).
- L-Threonine <=> 2-Oxobutanoate. L-Threonine <=> 2-Oxobutanoate + Ammonia (R00996, EC 4.3.1.19). Catalysed by threonine dehydratase: ilvA.
- Fe-coproporphyrin III <=> Coproporphyrin III. Fe-coproporphyrin III + 2 H+ <=> Coproporphyrin III + Fe2+ (R11329, EC 4.99.1.9). Catalysed by protoporphyrin/coproporphyrin ferrochelatase: hemH.
- Aminofructose 6-phosphate <=> Iminoerythrose 4-phosphate. Aminofructose 6-phosphate + D-Ribose 5-phosphate <=> Iminoerythrose 4-phosphate + Sedoheptulose 7-phosphate (R06590, EC 2.2.1.1). Catalysed by transketolase: tkt.
- AMP <=> ADP. ATP + AMP <=> 2 ADP (R00127, EC 2.7.4.3). Catalysed by adenylate kinase: adk (CAV_1004).
- IMP <=> 1-(5'-Phosphoribosyl)-5-formamido-4-imidazolecarboxamide. IMP + H2O <=> 1-(5'-Phosphoribosyl)-5-formamido-4-imidazolecarboxamide (R01127, EC 3.5.4.10). Catalysed by phosphoribosylaminoimidazolecarboxamide formyltransferase / IMP cyclohydrolase: purH (CAV_0896).
- IMP <=> Xanthosine 5'-phosphate. IMP + NAD+ + H2O <=> Xanthosine 5'-phosphate + NADH + H+ (R01130, EC 1.1.1.205). Catalysed by IMP dehydrogenase: guaB (CAV_0363).
- Xanthosine 5'-phosphate <=> Xanthine. Xanthosine 5'-phosphate + Diphosphate <=> Xanthine + 5-Phospho-alpha-D-ribose 1-diphosphate (R02142, EC 2.4.2.22). Catalysed by xanthine phosphoribosyltransferase: CAV_1191.
- Xanthosine 5'-phosphate <=> Xanthosine. Xanthosine 5'-phosphate + H2O <=> Xanthosine + Orthophosphate (R02719, EC 3.1.3.5). Catalysed by 5'/3'-nucleotidase: surE (CAV_0109).
- L-Asparagine <=> L-Aspartate. L-Asparagine + H2O <=> L-Aspartate + Ammonia (R00485, EC 3.5.1.1). Catalysed by L-asparaginase: ansB (CAV_1645).
- Sulfate <=> Adenylyl sulfate. ATP + Sulfate <=> Diphosphate + Adenylyl sulfate (R00529, EC 2.7.7.4). Catalysed by sulfate adenylyltransferase subunit 1: cysN (CAV_1484); sulfate adenylyltransferase subunit 2: cysD (CAV_1485); sulfate adenylyltransferase: sat (CAV_0238).
- Ethanol <=> Acetaldehyde. Ethanol + NADP+ <=> Acetaldehyde + NADPH + H+ (R00746, EC 1.1.1.2). Catalysed by alcohol dehydrogenase (NADP+): CAV_0030, CAV_1640.
- 5-Phosphoribosylamine <=> 5-Phospho-alpha-D-ribose 1-diphosphate. 5-Phosphoribosylamine + Diphosphate + L-Glutamate <=> L-Glutamine + 5-Phospho-alpha-D-ribose 1-diphosphate + H2O (R01072, EC 2.4.2.14). Catalysed by amidophosphoribosyltransferase: purF (CAV_1566).
- L-Leucine <=> 4-Methyl-2-oxopentanoate. L-Leucine + 2-Oxoglutarate <=> 4-Methyl-2-oxopentanoate + L-Glutamate (R01090, EC 2.6.1.42). Catalysed by branched-chain amino acid aminotransferase: ilvE.
- Apo-[acyl-carrier protein] <=> Acyl-carrier protein. CoA + Apo-[acyl-carrier protein] <=> Adenosine 3',5'-bisphosphate + Acyl-carrier protein (R01625, EC 2.7.8.7). Catalysed by holo-[acyl-carrier protein] synthase: acpS (CAV_0352).
- N-Acetylornithine <=> N-Acetyl-L-glutamate 5-semialdehyde. N-Acetylornithine + 2-Oxoglutarate <=> N-Acetyl-L-glutamate 5-semialdehyde + L-Glutamate (R02283, EC 2.6.1.11). Catalysed by acetylornithine/N-succinyldiaminopimelate aminotransferase: argD (CAV_1646).
- 5-Phosphoribosylamine <=> 5'-Phosphoribosylglycinamide. ATP + 5-Phosphoribosylamine + Glycine <=> ADP + Orthophosphate + 5'-Phosphoribosylglycinamide (R04144, EC 6.3.4.13). Catalysed by phosphoribosylamine---glycine ligase: purD (CAV_0753).
- 5'-Phosphoribosylglycinamide <=> 5'-Phosphoribosyl-N-formylglycinamide. 10-Formyltetrahydrofolate + 5'-Phosphoribosylglycinamide <=> Tetrahydrofolate + 5'-Phosphoribosyl-N-formylglycinamide (R04325, EC 2.1.2.2). Catalysed by phosphoribosylglycinamide formyltransferase 1: purN (CAV_0009).
- 5'-Phosphoribosyl-N-formylglycinamide <=> 2-(Formamido)-N1-(5'-phosphoribosyl)acetamidine. ATP + 5'-Phosphoribosyl-N-formylglycinamide + L-Glutamine + H2O <=> ADP + Orthophosphate + 2-(Formamido)-N1-(5'-phosphoribosyl)acetamidine + L-Glutamate (R04463, EC 6.3.5.3). Catalysed by phosphoribosylformylglycinamidine synthase subunit PurS: purS (CAV_1020); phosphoribosylformylglycinamidine synthase subunit PurQ / glutaminase: purQ; phosphoribosylformylglycinamidine synthase subunit PurL: purL (CAV_0899).
- 2-(Formamido)-N1-(5'-phosphoribosyl)acetamidine <=> Aminoimidazole ribotide. ATP + 2-(Formamido)-N1-(5'-phosphoribosyl)acetamidine <=> ADP + Orthophosphate + Aminoimidazole ribotide (R04208, EC 6.3.3.1). Catalysed by phosphoribosylformylglycinamidine cyclo-ligase: purM (CAV_1732).
- 5-Carboxyamino-1-(5-phospho-D-ribosyl)imidazole <=> 1-(5-Phospho-D-ribosyl)-5-amino-4-imidazolecarboxylate (R07405, EC 5.4.99.18). Catalysed by 5-(carboxyamino)imidazole ribonucleotide mutase: purE (CAV_0516).
- 1-(5-Phospho-D-ribosyl)-5-amino-4-imidazolecarboxylate <=> 1-(5'-Phosphoribosyl)-5-amino-4-(N-succinocarboxamide)-imidazole. ATP + 1-(5-Phospho-D-ribosyl)-5-amino-4-imidazolecarboxylate + L-Aspartate <=> ADP + Orthophosphate + 1-(5'-Phosphoribosyl)-5-amino-4-(N-succinocarboxamide)-imidazole (R04591, EC 6.3.2.6). Catalysed by phosphoribosylaminoimidazole-succinocarboxamide synthase: purC (CAV_1019).
- 1-(5'-Phosphoribosyl)-5-amino-4-(N-succinocarboxamide)-imidazole <=> 1-(5'-Phosphoribosyl)-5-amino-4-imidazolecarboxamide. 1-(5'-Phosphoribosyl)-5-amino-4-(N-succinocarboxamide)-imidazole <=> Fumarate + 1-(5'-Phosphoribosyl)-5-amino-4-imidazolecarboxamide (R04559, EC 4.3.2.2). Catalysed by adenylosuccinate lyase: purB (CAV_0027).
- 1-(5'-Phosphoribosyl)-5-amino-4-imidazolecarboxamide <=> 1-(5'-Phosphoribosyl)-5-formamido-4-imidazolecarboxamide. 10-Formyltetrahydrofolate + 1-(5'-Phosphoribosyl)-5-amino-4-imidazolecarboxamide <=> Tetrahydrofolate + 1-(5'-Phosphoribosyl)-5-formamido-4-imidazolecarboxamide (R04560, EC 2.1.2.3). Catalysed by phosphoribosylaminoimidazolecarboxamide formyltransferase / IMP cyclohydrolase: purH.
- 2-Octaprenyl-6-methoxy-1,4-benzoquinone <=> 2-Octaprenyl-3-methyl-6-methoxy-1,4-benzoquinone. 2-Octaprenyl-6-methoxy-1,4-benzoquinone + S-Adenosyl-L-methionine <=> 2-Octaprenyl-3-methyl-6-methoxy-1,4-benzoquinone + S-Adenosyl-L-homocysteine (R04990). Catalysed by demethylmenaquinone methyltransferase / 2-methoxy-6-polyprenyl-1,4-benzoquinol methylase: ubiE.
- UDP-glucose <=> D-Glucose 1-phosphate. UTP + D-Glucose 1-phosphate <=> Diphosphate + UDP-glucose (R00289, EC 2.7.7.9). Catalysed by UTP--glucose-1-phosphate uridylyltransferase: galU (CAV_1522).

## Other genes on the map
- plsX (CAV_0699): acyl phosphate synthase [K03621; EC 2.3.1.274]
- aguB (CAV_0321): N-carbamoylputrescine amidohydrolase [K12251; EC 3.5.1.53]

## Modules complete in this genome
- Valine/isoleucine biosynthesis, pyruvate => valine / 2-oxobutanoate => isoleucine (M00019)
- Cysteine biosynthesis, serine => cysteine (M00021)
- Shikimate pathway, phosphoenolpyruvate + erythrose-4P => chorismate (M00022)
- Tryptophan biosynthesis, chorismate => tryptophan (M00023)
- Histidine biosynthesis, PRPP => histidine (M00026)
- Threonine biosynthesis, aspartate => homoserine => threonine (M00018)
- Heme biosynthesis, plants and bacteria, glutamate => heme (M00121)
- Leucine biosynthesis, 2-oxoisovalerate => 2-oxoisocaproate (M00432)
